# One carbon pool by folate - Paenibacillus mucilaginosus K02
KEGG pathway pmw00670
Organism: Paenibacillus mucilaginosus K02 (Prokaryotes > Bacteria > Bacilli > Paenibacillus)
The steps and any description are KEGG's general ones. This genome's genes are matched to them by orthology.
Class: Metabolism > Metabolism of cofactors and vitamins

## C1-unit interconversion, prokaryotes (module M00140, partly present)
1. Tetrahydrofolate <=> 5,10-Methylenetetrahydrofolate. 5,10-Methylenetetrahydrofolate + Glycine + H2O <=> Tetrahydrofolate + L-Serine (R00945, EC 2.1.2.1). Catalysed by glycine hydroxymethyltransferase: glyA (B2K_00190).
2. 5,10-Methylenetetrahydrofolate <=> 5,10-Methenyltetrahydrofolate. 5,10-Methylenetetrahydrofolate + NADP+ <=> 5,10-Methenyltetrahydrofolate + NADPH (R01220, EC 1.5.1.5). Catalysed by methylenetetrahydrofolate dehydrogenase (NADP+) / methenyltetrahydrofolate cyclohydrolase: B2K_13330, B2K_14825.
3. 5,10-Methenyltetrahydrofolate <=> 10-Formyltetrahydrofolate. 5,10-Methenyltetrahydrofolate + H2O <=> 10-Formyltetrahydrofolate + H+ (R01655, EC 3.5.4.9). Catalysed by methylenetetrahydrofolate dehydrogenase (NADP+) / methenyltetrahydrofolate cyclohydrolase: B2K_13330, B2K_14825.
4. 10-Formyltetrahydrofolate <=> Tetrahydrofolate. Reaction R00943. No gene is listed for this step.

## Further reactions
* 5-Methyltetrahydrofolate <=> Tetrahydrofolate. 5-Methyltetrahydrofolate + L-Homocysteine <=> Tetrahydrofolate + L-Methionine (R00946, EC 2.1.1.13). Catalysed by 5-methyltetrahydrofolate--homocysteine methyltransferase: B2K_15990; methionine synthase / methylenetetrahydrofolate reductase (NADH): B2K_27170.
* Tetrahydrofolate <=> 5,10-Methylenetetrahydrofolate. [Protein]-S8-aminomethyldihydrolipoyllysine + Tetrahydrofolate <=> Dihydrolipoylprotein + 5,10-Methylenetetrahydrofolate + Ammonia (R04125, EC 2.1.2.10). Catalysed by glycine cleavage system T protein (aminomethyltransferase): B2K_35085.
* 5,10-Methylenetetrahydrofolate <=> Dihydrofolate. dUMP + 5,10-Methylenetetrahydrofolate <=> Dihydrofolate + dTMP (R02101, EC 2.1.1.45). Catalysed by thymidylate synthase: B2K_04315.
* Dihydrofolate <=> Tetrahydrofolate. Tetrahydrofolate + NAD+ <=> Dihydrofolate + NADH + H+ (R00936, EC 1.5.1.3). Catalysed by dihydrofolate reductase: B2K_04320.
* Dihydrofolate <=> Tetrahydrofolate. Tetrahydrofolate + NADP+ <=> Dihydrofolate + NADPH + H+ (R00939, EC 1.5.1.3). Catalysed by dihydrofolate reductase: B2K_04320.
* 5,10-Methylenetetrahydrofolate => 5-Methyltetrahydrofolate. 5-Methyltetrahydrofolate + NAD+ <=> 5,10-Methylenetetrahydrofolate + NADH + H+ (R07168, EC 1.5.1.54). Catalysed by methionine synthase / methylenetetrahydrofolate reductase (NADH): B2K_27170.
* 5,10-Methenyltetrahydrofolate => Folinic acid. Folinic acid <=> 5,10-Methenyltetrahydrofolate + H2O (R02300, EC 2.1.2.10). Catalysed by glycine cleavage system T protein (aminomethyltransferase): B2K_35085.
* Folinic acid => 5,10-Methenyltetrahydrofolate. ATP + Folinic acid + H+ <=> ADP + Orthophosphate + 5,10-Methenyltetrahydrofolate (R02301, EC 6.3.3.2). Catalysed by 5-formyltetrahydrofolate cyclo-ligase: B2K_02745.
* 5,10-Methenyltetrahydrofolate => Tetrahydrofolate. 5'-Phosphoribosylglycinamide + 5,10-Methenyltetrahydrofolate + H2O <=> 5'-Phosphoribosyl-N-formylglycinamide + Tetrahydrofolate (R04326, EC 2.1.2.2). Catalysed by phosphoribosylglycinamide formyltransferase 1: B2K_34725.
* 10-Formyltetrahydrofolate => Tetrahydrofolate. 10-Formyltetrahydrofolate + H2O <=> Formate + Tetrahydrofolate (R00944, EC 3.5.1.10). Catalysed by formyltetrahydrofolate deformylase: B2K_02970.
* 10-Formyltetrahydrofolate => Tetrahydrofolate. L-Methionyl-tRNA + 10-Formyltetrahydrofolate <=> Tetrahydrofolate + N-Formylmethionyl-tRNA (R03940, EC 2.1.2.9). Catalysed by methionyl-tRNA formyltransferase: B2K_27130.
* 10-Formyltetrahydrofolate <=> Tetrahydrofolate. 10-Formyltetrahydrofolate + 5'-Phosphoribosylglycinamide <=> Tetrahydrofolate + 5'-Phosphoribosyl-N-formylglycinamide (R04325, EC 2.1.2.2). Catalysed by phosphoribosylglycinamide formyltransferase 1: B2K_34725.
* 10-Formyltetrahydrofolate <=> Tetrahydrofolate. 10-Formyltetrahydrofolate + 1-(5'-Phosphoribosyl)-5-amino-4-imidazolecarboxamide <=> Tetrahydrofolate + 1-(5'-Phosphoribosyl)-5-formamido-4-imidazolecarboxamide (R04560, EC 2.1.2.3). Catalysed by phosphoribosylaminoimidazolecarboxamide formyltransferase / IMP cyclohydrolase: B2K_34720.
* Folate => Tetrahydrofolate. Tetrahydrofolate + 2 NAD+ <=> Folate + 2 NADH + 2 H+ (R00937, EC 1.5.1.3). Catalysed by dihydrofolate reductase: B2K_04320.
* Folate => Tetrahydrofolate. Tetrahydrofolate + 2 NADP+ <=> Folate + 2 NADPH + 2 H+ (R00940, EC 1.5.1.3). Catalysed by dihydrofolate reductase: B2K_04320.
* Folate <=> Dihydrofolate. Dihydrofolate + NAD+ <=> Folate + NADH + H+ (R02235, EC 1.5.1.3). Catalysed by dihydrofolate reductase: B2K_04320.
* Folate <=> Dihydrofolate. Dihydrofolate + NADP+ <=> Folate + NADPH + H+ (R02236, EC 1.5.1.3). Catalysed by dihydrofolate reductase: B2K_04320.

## Modules complete in this genome
* Tetrahydrofolate biosynthesis, GTP => THF (M00126)
* Glycine cleavage system (M00621)
